Fructose and mannose metabolism - Pseudomonas savastanoi pv. savastanoi
KEGG pathway psav00051
Organism: Pseudomonas savastanoi pv. savastanoi (Prokaryotes > Bacteria > other Gammaproteobacteria > Pseudomonas)
Derived from the reference map by orthology, which does not show that the pathway is active here.
Only part of this genome's gene assignments is listed here.
Class: Metabolism > Carbohydrate metabolism

## GDP-Man biosynthesis, Fru-6P => GDP-Man (module M01000, complete in this genome)
1. D-Fructose 6-phosphate <=> D-Mannose 6-phosphate. D-Mannose 6-phosphate <=> D-Fructose 6-phosphate (R00772, EC 5.3.1.8). Catalysed by mannose-1-phosphate guanylyltransferase / mannose-6-phosphate isomerase: PSA3335_09040.
2. D-Mannose 6-phosphate <=> D-Mannose 1-phosphate (R01818, EC 5.4.2.8). Catalysed by phosphomannomutase / phosphoglucomutase: PSA3335_25795.
3. D-Mannose 1-phosphate => GDP-mannose. GTP + D-Mannose 1-phosphate <=> Diphosphate + GDP-mannose (R00885, EC 2.7.7.13). Catalysed by mannose-1-phosphate guanylyltransferase / mannose-6-phosphate isomerase: PSA3335_09040.

## Further reactions
* D-Fructose 1,6-bisphosphate => D-Fructose 6-phosphate. D-Fructose 1,6-bisphosphate + H2O <=> D-Fructose 6-phosphate + Orthophosphate (R00762, EC 3.1.3.11). Catalysed by fructose-1,6-bisphosphatase I: PSA3335_25480.
* D-Fructose 1,6-bisphosphate <=> D-Glyceraldehyde 3-phosphate. D-Fructose 1,6-bisphosphate <=> Glycerone phosphate + D-Glyceraldehyde 3-phosphate (R01068, EC 4.1.2.13). Catalysed by fructose-bisphosphate aldolase, class II: PSA3335_26510.
* D-Fructose 1-phosphate <=> Glycerone phosphate + D-Glyceraldehyde (R02568, EC 4.1.2.13). Catalysed by fructose-bisphosphate aldolase, class II: PSA3335_26510.
* D-Fructose 1-phosphate => D-Fructose 1,6-bisphosphate. ATP + D-Fructose 1-phosphate <=> ADP + D-Fructose 1,6-bisphosphate (R13203, EC 2.7.1.56). Catalysed by 1-phosphofructokinase: PSA3335_07675.
* (Alginate)n <=> Oligouronide with 4-deoxy-alpha-L-erythro-hex-4-enopyranuronosyl group (R03706, EC 4.2.2.3). Catalysed by poly(beta-D-mannuronate) lyase: algL (PSA3335_09060).

## Modules complete in this genome
* GDP-Man biosynthesis, Fru-6P => GDP-Man (M01000)
